AGORA2 Enterococcus faecalis ATCC 27275: Glyoxylate and dicarboxylate metabolism
Organism: Enterococcus faecalis ATCC 27275
6 reactions and 7 genes.

1. 2-Hydroxy-3-oxoadipate glyoxylate-lyase (carboxylating) (2H3OGL)
   2-Hydroxy-3-oxoadipate + CO2 <-> 2-Oxoglutarate + glyoxylate + H+  (cytosol)
   Genes: UO9_RS05420

2. Glyoxylate Oxidase (GLXO1)
   glyoxylate + H2O + NAD+ -> 2 H+ + NADH + oxalate(2-)  (cytosol)
   Genes: WP_002361555.1

3. Glycoaldehyde:CO2 ligase (GCALDL), EC 4.1.1.40
   CO2 + glycolaldehyde -> H+ + 3-hydroxypyruvate  (cytosol)
   Genes: UO9_RS16370

4. Phosphoglycolate Phosphatase (PGLYCP), EC 3.1.3.18
   2-phosphonatoglycolate(3-) + H2O -> glycolate + phosphate  (cytosol)
   Genes: UO9_RS16050 or WP_002364868.1

5. tartronate semialdehyde reductase irreversible (TRSAR)
   2-Hydroxy-3-oxopropanoate + H+ + NADH -> D-glycerate + NAD+  (cytosol)
   Genes: (WP_002356274.1 or UO9_RS15900) or (WP_002356274.1 or UO9_RS15900)

6. tartronate semialdehyde reductase, NADP (TRSARry), EC 1.1.1.60
   2-Hydroxy-3-oxopropanoate + H+ + NADPH <-> D-glycerate + NADP+  (cytosol)
   Genes: (UO9_RS15900 or WP_002356274.1) or (UO9_RS15900 or WP_002356274.1)